superpathway of acetyl-CoA biosynthesis in Setaria italica
Subsystem of Setaria_italica_SEED_model (dengxiao01/model_contorl), a genome-scale metabolic model of Setaria italica. It holds 5 reactions and 6 genes.
The model file names no subsystems; reactions are grouped by the subsystem or pathway that their identifiers have in BiGG, VMH, KEGG or MetaCyc, so a group may be only a fragment of its pathway.

reaction | equation | compartment | EC | gene rule | PMID
rxn25977_n0: RXN0-1132 | NAD + Pyruvate-dehydrogenase-dihydrolipoate <-> NADH + H+ + Pyruvate-dehydrogenase-lipoate | nucleus_0 | 1.8.1.4 | Si009681m or Si000849m | -
rxn25978_d0: dihydrolipoyl acetyltransferase d0 | CoA + Pyruvate-dehydrogenase-acetylDHlipoyl -> Acetyl-CoA + Pyruvate-dehydrogenase-dihydrolipoate | stroma_0 | 2.3.1.12 | Si010046m or Si016850m or Si029802m or Si013678m | -
rxn25977_d0: RXN0-1132 | NAD + Pyruvate-dehydrogenase-dihydrolipoate <-> NADH + H+ + Pyruvate-dehydrogenase-lipoate | stroma_0 | 1.8.1.4 | Si009681m or Si000849m | -
rxn25978_m0: dihydrolipoyl acetyltransferase m0 | CoA + Pyruvate-dehydrogenase-acetylDHlipoyl -> Acetyl-CoA + Pyruvate-dehydrogenase-dihydrolipoate | mitochondria_0 | 2.3.1.12 | Si010046m or Si016850m or Si029802m or Si013678m | -
rxn25977_m0: RXN0-1132 | NAD + Pyruvate-dehydrogenase-dihydrolipoate <-> NADH + H+ + Pyruvate-dehydrogenase-lipoate | mitochondria_0 | 1.8.1.4 | Si009681m or Si000849m | -

Genes: Si009681m, Si000849m, Si010046m, Si016850m, Si029802m, Si013678m